Folate Metabolism in Pseudomonas aeruginosa PAO1
Subsystem of Model Exported from COBRA Toolbox (medeirosfilho1/Integration-paeruginosa), a genome-scale metabolic model of Pseudomonas aeruginosa PAO1. It holds 8 reactions and 4 genes.
The model file names no subsystems; reactions are grouped by the subsystem or pathway that their identifiers have in BiGG, VMH, KEGG or MetaCyc, so a group may be only a fragment of its pathway.

reaction | equation | compartment | EC | gene rule | PMID
AKP1: Alkaline phosphatase  Dihydroneopterin | 2-Amino-4-hydroxy-6-(erythro-1,2,3-trihydroxypropyl)dihydropteridine triphosphate + 3 H2O -> Dihydroneopterin + 2 H+ + 3 Phosphate | cytoplasm | 3.1.3.1 | phoA | -
MTHFC_f: Methenyltetrahydrofolate cyclohydrolase | H2O + 5,10-Methenyltetrahydrofolate -> 10-Formyltetrahydrofolate + H+ | cytoplasm | 1.5.1.15, 3.5.4.9 | folD | -
MTHFC_b: Methenyltetrahydrofolate cyclohydrolase | 10-Formyltetrahydrofolate + H+ -> H2O + 5,10-Methenyltetrahydrofolate | cytoplasm | 1.5.1.15, 3.5.4.9 | folD | -
MTHFD_b: Methylenetetrahydrofolate dehydrogenase (NADP) | 5,10-Methenyltetrahydrofolate + NADPH -> 5,10-Methylenetetrahydrofolate + NADP+ | cytoplasm | 1.5.1.5 | folD | -
MTHFD_f: Methylenetetrahydrofolate dehydrogenase (NADP) | 5,10-Methylenetetrahydrofolate + NADP+ -> 5,10-Methenyltetrahydrofolate + NADPH | cytoplasm | 1.5.1.5 | folD | -
MTHFR2: 5,10-methylenetetrahydrofolate reductase (NADH) | 2 H+ + 5,10-Methylenetetrahydrofolate + NADH -> 5-Methyltetrahydrofolate + NAD+ | cytoplasm | 1.5.1.20 | metF | -
THFGLUS_f: TetrahydrofolateL glutamate gamma ligase  ADP forming | ATP C10H12N5O13P3 + L-Glutamate + 5,6,7,8-Tetrahydrofolate -> ADP C10H12N5O10P2 + H+ + Phosphate + Tetrahydrofolyl Glu 2 C24H27N8O9 | cytoplasm | 6.3.2.17 | folC | -
THFGLUS_b: TetrahydrofolateL glutamate gamma ligase  ADP forming | ADP C10H12N5O10P2 + H+ + Phosphate + Tetrahydrofolyl Glu 2 C24H27N8O9 -> ATP C10H12N5O13P3 + L-Glutamate + 5,6,7,8-Tetrahydrofolate | cytoplasm | 6.3.2.17 | folC | -